# Fatty acid degradation - Thermococcus sp. AM4
KEGG pathway tha00071
Organism: Thermococcus sp. AM4 (Prokaryotes > Archaea > Methanobacteriota > Thermococcus)
Projected from a reference pathway through KEGG orthologs, so not all of it need apply to this organism.
Class: Metabolism > Lipid metabolism

## Reactions
3-Oxohexanoyl-CoA <=> Butanoyl-CoA + Acetyl-CoA. Acetyl-CoA + Butanoyl-CoA <=> CoA + 3-Oxohexanoyl-CoA (R01177, EC 2.3.1.9). Catalysed by acetyl-CoA C-acetyltransferase: TAM4_466.
Acetoacetyl-CoA <=> Acetyl-CoA. 2 Acetyl-CoA <=> CoA + Acetoacetyl-CoA (R00238, EC 2.3.1.9). Catalysed by acetyl-CoA C-acetyltransferase: TAM4_466.
